One subsystem of AGORA2 Enterococcus sp GMD4E, a genome-scale metabolic model of Enterococcus sp GMD4E, version 2.01: 11 reactions and 10 genes.

- N-acetyl-D-glucosamine + ATP -> N-acetyl-D-glucosamine 6-phosphate(2-) + ADP + proton in the cytosol. N-Acetylglucosamine Kinase (EC 2.7.1.59), no gene assigned. Rhea 17420; KEGG R01201; MetaNetX MNXR95249.
- N-acetyl-D-glucosamine 6-phosphate(2-) + Water -> Acetate + D-Glucosamine 6-phosphate in the cytosol. N-Acetylglucosamine-6-Phosphate Deacetylase (EC 3.5.1.25), encoded by GMD4E_RS19355. Rhea 22939; KEGG R02059; MetaNetX MNXR95528.
- D-Glucosamine 6-phosphate + Water -> D-Fructose 6-phosphate + Ammonium in the cytosol. Glucosamine-6-Phosphate Deaminase (EC 3.5.99.6), encoded by GMD4E_RS13835. Rhea 12175; KEGG R00765; MetaNetX MNXR99905.
- D-Fructose 6-phosphate + L-glutamine -> D-Glucosamine 6-phosphate + L-glutamate in the cytosol. Glutamine-Fructose-6-Phosphate Transaminase (EC 2.6.1.16), encoded by GMD4E_RS18875 or GMD4E_RS14725. MetaNetX MNXR100107.
- N-acetyl-D-mannosamine 6-phosphate(2-) <-> N-acetyl-D-glucosamine 6-phosphate(2-) in the cytosol. N-acetylmannosamine 6-phosphate epimerase (EC 5.1.3.9), encoded by GMD4E_RS17655 or GMD4E_RS18510. MetaNetX MNXR81674.
- N-Acetyl-D-glucosamine 1-phosphate + proton + UTP -> Diphosphate + UDP-N-acetyl-alpha-D-glucosamine(2-) in the cytosol. UDP-N-Acetylglucosamine Diphosphorylase (EC 2.7.7.23), encoded by GMD4E_RS13250 and GMD4E_RS13250. MetaNetX MNXR105033.
- UDP-N-acetyl-alpha-D-glucosamine(2-) <-> UDP-N-acetyl-D-mannosamine in the cytosol. UDP-N-acetylglucosamine 2-epimerase (EC 5.1.3.14), no gene assigned. MetaNetX MNXR55976.
- UDP-N-acetyl-D-mannosamine + Undecaprenyl diphospho N-acetyl-glucosamine <-> N-Acetyl-beta-D-mannosaminyl-1,4-N-acetyl-D- glucosaminyldiphosphoundecaprenol + proton + UDP in the cytosol. beta-1,4-N-acetylmannosaminyltransferase (EC 2.4.1.187), no gene assigned. MetaNetX MNXR71097.
- UDP-N-acetyl-alpha-D-glucosamine(2-) <-> UDP-N-acetyl-D-galactosamine(2-) in the cytosol. UDP-N-Acetylglucosamine 4-Epimerase (EC 5.1.3.7), encoded by GMD4E_RS22535 or GMD4E_RS18310. MetaNetX MNXR55978.
- (R)-3-Hydroxytetradecanoyl-[acyl-carrier protein] + UDP-N-acetyl-alpha-D-glucosamine(2-) <-> acyl carrier protein + UDP-3-O-(3-hydroxytetradecanoyl)-N-acetylglucosamine in the cytosol. UDP-N-acetylglucosamine acyltransferase (EC 2.3.1.129), no gene assigned. MetaNetX MNXR38095.
- Phosphoenolpyruvate + UDP-N-acetyl-alpha-D-glucosamine(2-) <-> hydrogenphosphate + UDP-N-acetyl-3-O-(1-carboxyvinyl)-D-glucosamine in the cytosol. UDP-N-acetylglucosamine 1-carboxyvinyltransferase (EC 2.5.1.7), encoded by GMD4E_RS20220. MetaNetX MNXR55980.

Subsystem: Aminosugar metabolism